One subsystem of Aliivibrio_salmonicida_A_A32_bc76__testmultiplegenomes_RAST_fbamodel_SEED_model (TheMEMOLab/SalmonMicrobialGenomeAtlas_SMGA), a genome-scale metabolic model of Aliivibrio salmonicida: 12 reactions and 10 genes.
The model file names no subsystems; reactions are grouped by the subsystem or pathway that their identifiers have in BiGG, VMH, KEGG or MetaCyc, so a group may be only a fragment of its pathway.

reaction | equation | compartment | EC | gene rule | PMID
pyridoxine 5'-phosphate synthase | 1-deoxy-D-xylulose5-phosphate + 3-Amino-2-oxopropyl phosphate => 2 H2O + Phosphate + H+ + Pyridoxine phosphate | cytosol_0 | 2.6.99.2 | Aliivibrio_salmonicida_A_A32_bc76__testmultiplegenomes.RAST.CDS.2357 | -
Pyridoxine 5-phosphate:oxygen oxidoreductase (deaminating) | O2 + Pyridoxine phosphate => Pyridoxal phosphate + H2O2 | cytosol_0 | 1.4.3.5 | Aliivibrio_salmonicida_A_A32_bc76__testmultiplegenomes.RAST.CDS.3987 | -
pyridoxal-5'-phosphate phosphohydrolase | H2O + Pyridoxal phosphate => Phosphate + Pyridoxal | cytosol_0 | 3.1.3.74 | Aliivibrio_salmonicida_A_A32_bc76__testmultiplegenomes.RAST.CDS.2740 | -
ATP:pyridoxal 5'-phosphotransferase | ATP + Pyridoxal => ADP + Pyridoxal phosphate + H+ | cytosol_0 | 2.7.1.35 | Aliivibrio_salmonicida_A_A32_bc76__testmultiplegenomes.RAST.CDS.2320 | -
D-erythrose 4-phosphate:NAD+ oxidoreductase | H2O + NAD + D-Erythrose4-phosphate => NADH + 2 H+ + 4-Phosphoerythronate | cytosol_0 | 1.2.1.72 | Aliivibrio_salmonicida_A_A32_bc76__testmultiplegenomes.RAST.CDS.434 | -
4-phospho-D-erythronate:NAD+ 2-oxidoreductase | NAD + 4-Phosphoerythronate <=> NADH + H+ + 2-Oxo-3-hydroxy-4-phosphobutanoate | cytosol_0 | 1.1.1.290 | Aliivibrio_salmonicida_A_A32_bc76__testmultiplegenomes.RAST.CDS.873 | -
O-Phospho-4-hydroxy-L-threonine:2-oxoglutarate aminotransferase | 2-Oxoglutarate + 4-(Phosphonooxy)-threonine <=> L-Glutamate + 2-Oxo-3-hydroxy-4-phosphobutanoate | cytosol_0 | 2.6.1.52 | Aliivibrio_salmonicida_A_A32_bc76__testmultiplegenomes.RAST.CDS.1947 or Aliivibrio_salmonicida_A_A32_bc76__testmultiplegenomes.RAST.CDS.1903 | -
NAD-dependent threonine 4-phosphate dehydrogenase | NAD + 4-(Phosphonooxy)-threonine <=> NADH + H+ + 2-Amino-3-oxo-4-phosphonooxybutyrate | cytosol_0 | 1.1.1.262 | Aliivibrio_salmonicida_A_A32_bc76__testmultiplegenomes.RAST.CDS.253 | -
O-Phospho-4-hydroxy-L-threonine phospho-lyase (adding water) | H2O + 4-(Phosphonooxy)-threonine => Phosphate + 4-Hydroxy-L-threonine | cytosol_0 | 4.2.3.1 | Aliivibrio_salmonicida_A_A32_bc76__testmultiplegenomes.RAST.CDS.2388 | -
ATP pyridoxine 5 phosphotransferase | ATP + Pyridoxol => ADP + H+ + Pyridoxine phosphate | cytosol_0 | 2.7.1.-, 2.7.1.35 | Aliivibrio_salmonicida_A_A32_bc76__testmultiplegenomes.RAST.CDS.2320 | -
ATP:pyridoxal 5'-phosphotransferase | ATP + PM => ADP + H+ + Pyridoxamine phosphate | cytosol_0 | 2.7.1.35 | Aliivibrio_salmonicida_A_A32_bc76__testmultiplegenomes.RAST.CDS.2320 | -
Pyridoxamine-5'-phosphate:oxygen oxidoreductase (deaminating) | H2O + O2 + Pyridoxamine phosphate => NH3 + Pyridoxal phosphate + H2O2 | cytosol_0 | 1.4.3.5 | Aliivibrio_salmonicida_A_A32_bc76__testmultiplegenomes.RAST.CDS.3987 | -

Genes: Aliivibrio_salmonicida_A_A32_bc76__testmultiplegenomes.RAST.CDS.2357, Aliivibrio_salmonicida_A_A32_bc76__testmultiplegenomes.RAST.CDS.434, Aliivibrio_salmonicida_A_A32_bc76__testmultiplegenomes.RAST.CDS.3987, Aliivibrio_salmonicida_A_A32_bc76__testmultiplegenomes.RAST.CDS.253, Aliivibrio_salmonicida_A_A32_bc76__testmultiplegenomes.RAST.CDS.2740, Aliivibrio_salmonicida_A_A32_bc76__testmultiplegenomes.RAST.CDS.873, Aliivibrio_salmonicida_A_A32_bc76__testmultiplegenomes.RAST.CDS.2320, Aliivibrio_salmonicida_A_A32_bc76__testmultiplegenomes.RAST.CDS.2388, Aliivibrio_salmonicida_A_A32_bc76__testmultiplegenomes.RAST.CDS.1947, Aliivibrio_salmonicida_A_A32_bc76__testmultiplegenomes.RAST.CDS.1903

Subsystem: Vitamin B6 metabolism